Cardiolipin Biosynthesis CL(16:0/16:0/20:4(5Z,8Z,11Z,14Z)/16:1(9Z)) (SMP0092486, PW093507)

Organism: Rattus norvegicus
Category: Metabolic

Summary:
Cardiolipin (CL) is an important component of the inner mitochondrial membrane where it constitutes about 20% of the total lipid composition. It is essential for the optimal function of numerous enzymes that are involved in mitochondrial energy metabolism (Wikipedia). Cardiolipin biosynthesis occurs mainly in the mitochondria, but there also exists an alternative synthesis route for CDP-diacylglycerol that takes place in the endoplasmic reticulum. This second route may supplement this pathway. All membrane-localized enzymes are coloured dark green in the image. First, dihydroxyacetone phosphate (or glycerone phosphate) from glycolysis is used by the cytosolic enzyme glycerol-3-phosphate dehydrogenase [NAD(+)] to synthesize sn-glycerol 3-phosphate. Second, the mitochondrial outer membrane enzyme glycerol-3-phosphate acyltransferase esterifies an acyl-group to the sn-1 position of sn-glycerol 3-phosphate to form 1-acyl-sn-glycerol 3-phosphate (lysophosphatidic acid or LPA). Third, the enzyme 1-acyl-sn-glycerol-3-phosphate acyltransferase converts LPA into phosphatidic acid (PA or 1,2-diacyl-sn-glycerol 3-phosphate) by esterifying an acyl-group to the sn-2 position of the glycerol backbone. PA is then transferred to the inner mitochondrial membrane to continue cardiolipin synthesis. Fourth, magnesium-dependent phosphatidate cytidylyltransferase catalyzes the conversion of PA into CDP-diacylglycerol. Fifth, CDP-diacylglycerol--glycerol-3-phosphate 3-phosphatidyltransferase synthesizes phosphatidylglycerophosphate (PGP). Sixth, phosphatidylglycerophosphatase and protein-tyrosine phosphatase dephosphorylates PGP to form phosphatidylglycerol (PG). Last, cardiolipin synthase catalyzes the synthesis of cardiolipin by transferring a phosphatidyl group from a second CDP-diacylglycerol to PG. It requires a divalent metal cation cofactor.

Reactions:
1. NADH + Dihydroxyacetone phosphate + Hydrogen Ion => NAD + Glycerol 3-phosphate; catalyst: Glycerol-3-phosphate dehydrogenase [NAD(+)], cytoplasmic (Gpd1l)
2. Palmityl-CoA + Glycerol 3-phosphate => Coenzyme A + LPA(16:0/0:0); catalyst: Glycerol-3-phosphate acyltransferase 2, mitochondrial (Gpat2)
3. Palmityl-CoA + LPA(16:0/0:0) => Coenzyme A + PA(16:0/16:0); catalyst: 1-acylglycerol-3-phosphate O-acyltransferase 1
4. Transport: PA(16:0/16:0) [Mitochondrial Outer Membrane] => PA(16:0/16:0) [Mitochondrial Inner Membrane]
5. Cytidine triphosphate + PA(16:0/16:0) => Pyrophosphate + CDP-DG(16:0/16:0); catalyst: Phosphatidate cytidylyltransferase (Cds2); EC 2.7.7.41
6. Glycerol 3-phosphate + CDP-DG(16:0/16:0) => Cytidine monophosphate + PGP(16:0/16:0); catalyst: CDP-diacylglycerol--glycerol-3-phosphate 3-phosphatidyltransferase (Pgs1); EC 2.7.8.5
7. Water + PGP(16:0/16:0) => PG(16:0/16:0) + Phosphate; catalyst: Phosphatidylglycerophosphatase and protein-tyrosine phosphatase 1 (Ptpmt1)
8. PG(16:0/16:0) + CDP-DG(20:4(5Z,8Z,11Z,14Z)/16:1(9Z)) => Cytidine monophosphate + CL(16:0/16:0/20:4(5Z,8Z,11Z,14Z)/16:1(9Z)); catalyst: Cardiolipin synthase (CMP-forming) (Crls1)

Linked pathways:
Glycolysis via Dihydroxyacetone phosphate

Proteins:
Phosphatidate cytidylyltransferase (Cds2, G3V8W2); Phosphatidylglycerophosphatase and protein-tyrosine phosphatase 1 (Ptpmt1, G3V7B6); CDP-diacylglycerol--glycerol-3-phosphate 3-phosphatidyltransferase (Pgs1, D4A5W8); Cardiolipin synthase (CMP-forming) (Crls1, Q5U2V5); Glycerol-3-phosphate dehydrogenase [NAD(+)] (Gpd1l, D3ZAP9); Glycerol-3-phosphate acyltransferase 2, mitochondrial (Gpat2, D3ZI76); 1-acylglycerol-3-phosphate O-acyltransferase 1

Metabolites:
CDP-DG(16:0/16:0); CDP-DG(20:4(5Z,8Z,11Z,14Z)/16:1(9Z)); CL(16:0/16:0/20:4(5Z,8Z,11Z,14Z)/16:1(9Z)); Coenzyme A; Cytidine monophosphate; Cytidine triphosphate; Dihydroxyacetone phosphate; Glycerol 3-phosphate; Hydrogen Ion; LPA(16:0/0:0); NAD; NADH; PA(16:0/16:0); PG(16:0/16:0); PGP(16:0/16:0); Palmityl-CoA; Phosphate; Pyrophosphate; Water